# Riboflavin metabolism - Porphyromonas gingivalis W83
KEGG pathway pgi00740
Organism: Porphyromonas gingivalis W83 (Prokaryotes > Bacteria > Bacteroidota > Porphyromonas)
Derived from the reference map by orthology, which does not show that the pathway is active here.
Class: Metabolism > Metabolism of cofactors and vitamins

Riboflavin biosynthesis, plants and bacteria, GTP => riboflavin/FMN/FAD (module M00125, complete in this genome)
(1) GTP => 2,5-Diamino-6-(5-phospho-D-ribosylamino)pyrimidin-4(3H)-one. GTP + 4 H2O <=> Formate + 2,5-Diamino-6-(5-phospho-D-ribosylamino)pyrimidin-4(3H)-one + 2 Orthophosphate (R00425, EC 3.5.4.25). Catalysed by 3,4-dihydroxy 2-butanone 4-phosphate synthase / GTP cyclohydrolase II: ribBA (PG_0599).
(2) 2,5-Diamino-6-(5-phospho-D-ribosylamino)pyrimidin-4(3H)-one => 5-Amino-6-(5'-phosphoribosylamino)uracil. 2,5-Diamino-6-(5-phospho-D-ribosylamino)pyrimidin-4(3H)-one + H2O <=> 5-Amino-6-(5'-phosphoribosylamino)uracil + Ammonia (R03459, EC 3.5.4.26). Catalysed by diaminohydroxyphosphoribosylaminopyrimidine deaminase / 5-amino-6-(5-phosphoribosylamino)uracil reductase: ribD (PG_0155).
(3) 5-Amino-6-(5'-phosphoribosylamino)uracil => 5-Amino-6-(5'-phospho-D-ribitylamino)uracil. 5-Amino-6-(5'-phospho-D-ribitylamino)uracil + NADP+ <=> 5-Amino-6-(5'-phosphoribosylamino)uracil + NADPH + H+ (R03458, EC 1.1.1.193). Catalysed by diaminohydroxyphosphoribosylaminopyrimidine deaminase / 5-amino-6-(5-phosphoribosylamino)uracil reductase: ribD.
(4) 5-Amino-6-(5'-phospho-D-ribitylamino)uracil => 5-Amino-6-(1-D-ribitylamino)uracil. 5-Amino-6-(5'-phospho-D-ribitylamino)uracil + H2O <=> 5-Amino-6-(1-D-ribitylamino)uracil + Orthophosphate (R07280, EC 3.1.3.104). Catalysed by 5-amino-6-(5-phospho-D-ribitylamino)uracil phosphatase: PG_0725.
(5) New starting compound: D-Ribulose 5-phosphate => L-3,4-Dihydroxybutan-2-one 4-phosphate. D-Ribulose 5-phosphate <=> L-3,4-Dihydroxybutan-2-one 4-phosphate + Formate (R07281, EC 4.1.99.12). Catalysed by 3,4-dihydroxy 2-butanone 4-phosphate synthase / GTP cyclohydrolase II: ribBA.
(6) 5-Amino-6-(1-D-ribitylamino)uracil + L-3,4-Dihydroxybutan-2-one 4-phosphate => 6,7-Dimethyl-8-(D-ribityl)lumazine. 5-Amino-6-(1-D-ribitylamino)uracil + L-3,4-Dihydroxybutan-2-one 4-phosphate <=> 6,7-Dimethyl-8-(D-ribityl)lumazine + 2 H2O + Orthophosphate (R04457, EC 2.5.1.78). Catalysed by 6,7-dimethyl-8-ribityllumazine synthase: ribH (PG_1428).
(7) 6,7-Dimethyl-8-(D-ribityl)lumazine => Riboflavin. 2 6,7-Dimethyl-8-(D-ribityl)lumazine <=> Riboflavin + 5-Amino-6-(1-D-ribitylamino)uracil (R00066, EC 2.5.1.9). Catalysed by riboflavin synthase: ribE (PG_0733).
(8) Riboflavin => FMN. ATP + Riboflavin <=> ADP + FMN (R00549, EC 2.7.1.26). Catalysed by riboflavin kinase / FMN adenylyltransferase: ribF (PG_0957).
(9) FMN => FAD. ATP + FMN <=> Diphosphate + FAD (R00161, EC 2.7.7.2). Catalysed by riboflavin kinase / FMN adenylyltransferase: ribF.

Modules complete in this genome
- Riboflavin biosynthesis, plants and bacteria, GTP => riboflavin/FMN/FAD (M00125)
